Metabolic pathways - Streptomyces gardneri (part 1 of 10)
KEGG pathway sgx01100
Organism: Streptomyces gardneri (Prokaryotes > Bacteria > Actinomycetota > Streptomyces)
Genes are placed on KEGG's reference pathway by orthology. The organism may not use every step.
Class: Pathway map

## beta-Oxidation (module M00087, complete in this genome)
Step 1: Palmitoyl-CoA <=> trans-Hexadec-2-enoyl-CoA. Palmitoyl-CoA + FAD <=> trans-Hexadec-2-enoyl-CoA + FADH2 (R01279, EC 1.3.8.7, 1.3.8.8). Catalysed by acyl-CoA dehydrogenase: H4W23_01500, H4W23_02095, H4W23_08385; long-chain-acyl-CoA dehydrogenase: H4W23_14805, H4W23_32545.
Step 2: trans-Hexadec-2-enoyl-CoA <=> (S)-3-Hydroxyhexadecanoyl-CoA. (S)-3-Hydroxyhexadecanoyl-CoA <=> trans-Hexadec-2-enoyl-CoA + H2O (R04738, EC 4.2.1.17). Catalysed by enoyl-CoA hydratase: H4W23_02185, H4W23_27915; 3-hydroxyacyl-CoA dehydrogenase / enoyl-CoA hydratase / 3-hydroxybutyryl-CoA epimerase: H4W23_32555.
Step 3: (S)-3-Hydroxyhexadecanoyl-CoA <=> 3-Oxopalmitoyl-CoA. (S)-3-Hydroxyhexadecanoyl-CoA + NAD+ <=> 3-Oxopalmitoyl-CoA + NADH + H+ (R04737, EC 1.1.1.35). Catalysed by 3-hydroxyacyl-CoA dehydrogenase / enoyl-CoA hydratase / 3-hydroxybutyryl-CoA epimerase: H4W23_32555.
Step 4: 3-Oxopalmitoyl-CoA <=> Tetradecanoyl-CoA + Acetyl-CoA. Tetradecanoyl-CoA + Acetyl-CoA <=> CoA + 3-Oxopalmitoyl-CoA (R03991, EC 2.3.1.16). Catalysed by acetyl-CoA acyltransferase: H4W23_06370, H4W23_11935, H4W23_30245.
Step 5: Tetradecanoyl-CoA <=> trans-Tetradec-2-enoyl-CoA. Tetradecanoyl-CoA + FAD <=> trans-Tetradec-2-enoyl-CoA + FADH2 (R03990, EC 1.3.8.7, 1.3.8.8). Catalysed by acyl-CoA dehydrogenase: H4W23_01500, H4W23_02095, H4W23_08385; long-chain-acyl-CoA dehydrogenase: H4W23_14805, H4W23_32545.
Step 6: trans-Tetradec-2-enoyl-CoA <=> (S)-3-Hydroxytetradecanoyl-CoA. (S)-3-Hydroxytetradecanoyl-CoA <=> trans-Tetradec-2-enoyl-CoA + H2O (R04740, EC 4.2.1.17). Catalysed by enoyl-CoA hydratase: H4W23_02185, H4W23_27915; 3-hydroxyacyl-CoA dehydrogenase / enoyl-CoA hydratase / 3-hydroxybutyryl-CoA epimerase: H4W23_32555.
Step 7: (S)-3-Hydroxytetradecanoyl-CoA <=> 3-Oxotetradecanoyl-CoA. (S)-3-Hydroxytetradecanoyl-CoA + NAD+ <=> 3-Oxotetradecanoyl-CoA + NADH (R04739, EC 1.1.1.35). Catalysed by 3-hydroxyacyl-CoA dehydrogenase / enoyl-CoA hydratase / 3-hydroxybutyryl-CoA epimerase: H4W23_32555.
Step 8: 3-Oxotetradecanoyl-CoA <=> Lauroyl-CoA + Acetyl-CoA. Lauroyl-CoA + Acetyl-CoA <=> CoA + 3-Oxotetradecanoyl-CoA (R03858, EC 2.3.1.16). Catalysed by acetyl-CoA acyltransferase: H4W23_06370, H4W23_11935, H4W23_30245.
Step 9: Lauroyl-CoA <=> 2-trans-Dodecenoyl-CoA. Lauroyl-CoA + FAD <=> 2-trans-Dodecenoyl-CoA + FADH2 (R03857, EC 1.3.8.7, 1.3.8.8). Catalysed by acyl-CoA dehydrogenase: H4W23_01500, H4W23_02095, H4W23_08385; long-chain-acyl-CoA dehydrogenase: H4W23_14805, H4W23_32545.
Step 10: 2-trans-Dodecenoyl-CoA <=> (S)-3-Hydroxydodecanoyl-CoA. (S)-3-Hydroxydodecanoyl-CoA <=> 2-trans-Dodecenoyl-CoA + H2O (R04170, EC 4.2.1.17). Catalysed by enoyl-CoA hydratase: H4W23_02185, H4W23_27915; 3-hydroxyacyl-CoA dehydrogenase / enoyl-CoA hydratase / 3-hydroxybutyryl-CoA epimerase: H4W23_32555.
Step 11: (S)-3-Hydroxydodecanoyl-CoA <=> 3-Oxododecanoyl-CoA. (S)-3-Hydroxydodecanoyl-CoA + NAD+ <=> 3-Oxododecanoyl-CoA + NADH + H+ (R04741, EC 1.1.1.35). Catalysed by 3-hydroxyacyl-CoA dehydrogenase / enoyl-CoA hydratase / 3-hydroxybutyryl-CoA epimerase: H4W23_32555.
Step 12: 3-Oxododecanoyl-CoA <=> Decanoyl-CoA + Acetyl-CoA. Decanoyl-CoA + Acetyl-CoA <=> CoA + 3-Oxododecanoyl-CoA (R04742, EC 2.3.1.16). Catalysed by acetyl-CoA acyltransferase: H4W23_06370, H4W23_11935, H4W23_30245.
Step 13: Decanoyl-CoA <=> trans-Dec-2-enoyl-CoA. Decanoyl-CoA + FAD <=> trans-Dec-2-enoyl-CoA + FADH2 (R04754, EC 1.3.8.7, 1.3.8.8). Catalysed by acyl-CoA dehydrogenase: H4W23_01500, H4W23_02095, H4W23_08385; long-chain-acyl-CoA dehydrogenase: H4W23_14805, H4W23_32545.
Step 14: trans-Dec-2-enoyl-CoA <=> (S)-Hydroxydecanoyl-CoA. (S)-Hydroxydecanoyl-CoA <=> trans-Dec-2-enoyl-CoA + H2O (R04744, EC 4.2.1.17). Catalysed by enoyl-CoA hydratase: H4W23_02185, H4W23_27915; 3-hydroxyacyl-CoA dehydrogenase / enoyl-CoA hydratase / 3-hydroxybutyryl-CoA epimerase: H4W23_32555.
Step 15: (S)-Hydroxydecanoyl-CoA <=> 3-Oxodecanoyl-CoA. Reaction R04743. No gene is listed for this step.
Step 16: 3-Oxodecanoyl-CoA <=> Octanoyl-CoA + Acetyl-CoA. Octanoyl-CoA + Acetyl-CoA <=> CoA + 3-Oxodecanoyl-CoA (R03778, EC 2.3.1.16). Catalysed by acetyl-CoA acyltransferase: H4W23_06370, H4W23_11935, H4W23_30245.
Step 17: Octanoyl-CoA <=> trans-Oct-2-enoyl-CoA. Octanoyl-CoA + FAD <=> trans-Oct-2-enoyl-CoA + FADH2 (R03777, EC 1.3.8.7, 1.3.8.8). Catalysed by acyl-CoA dehydrogenase: H4W23_01500, H4W23_02095, H4W23_08385; long-chain-acyl-CoA dehydrogenase: H4W23_14805, H4W23_32545.
Step 18: trans-Oct-2-enoyl-CoA <=> (S)-3-Hydroxyoctanoyl-CoA. (S)-3-Hydroxyoctanoyl-CoA <=> trans-Oct-2-enoyl-CoA + H2O (R04746, EC 4.2.1.17). Catalysed by enoyl-CoA hydratase: H4W23_02185, H4W23_27915; 3-hydroxyacyl-CoA dehydrogenase / enoyl-CoA hydratase / 3-hydroxybutyryl-CoA epimerase: H4W23_32555.
Step 19: (S)-3-Hydroxyoctanoyl-CoA <=> 3-Oxooctanoyl-CoA. (S)-3-Hydroxyoctanoyl-CoA + NAD+ <=> 3-Oxooctanoyl-CoA + NADH + H+ (R04745, EC 1.1.1.35). Catalysed by 3-hydroxyacyl-CoA dehydrogenase / enoyl-CoA hydratase / 3-hydroxybutyryl-CoA epimerase: H4W23_32555.
Step 20: 3-Oxooctanoyl-CoA <=> Hexanoyl-CoA + Acetyl-CoA. Hexanoyl-CoA + Acetyl-CoA <=> CoA + 3-Oxooctanoyl-CoA (R04747, EC 2.3.1.16). Catalysed by acetyl-CoA acyltransferase: H4W23_06370, H4W23_11935, H4W23_30245.
Step 21: Hexanoyl-CoA <=> trans-Hex-2-enoyl-CoA. Hexanoyl-CoA + FAD <=> trans-Hex-2-enoyl-CoA + FADH2 (R04751, EC 1.3.8.1, 1.3.8.7, 1.3.8.8). Catalysed by butyryl-CoA dehydrogenase: H4W23_02740; acyl-CoA dehydrogenase: H4W23_01500, H4W23_02095, H4W23_08385; long-chain-acyl-CoA dehydrogenase: H4W23_14805, H4W23_32545.
Step 22: trans-Hex-2-enoyl-CoA <=> (S)-Hydroxyhexanoyl-CoA. (S)-Hydroxyhexanoyl-CoA <=> trans-Hex-2-enoyl-CoA + H2O (R04749, EC 4.2.1.17). Catalysed by enoyl-CoA hydratase: H4W23_02185, H4W23_27915; 3-hydroxyacyl-CoA dehydrogenase / enoyl-CoA hydratase / 3-hydroxybutyryl-CoA epimerase: H4W23_32555.
Step 23: (S)-Hydroxyhexanoyl-CoA <=> 3-Oxohexanoyl-CoA. (S)-Hydroxyhexanoyl-CoA + NAD+ <=> 3-Oxohexanoyl-CoA + NADH + H+ (R04748, EC 1.1.1.35). Catalysed by 3-hydroxyacyl-CoA dehydrogenase / enoyl-CoA hydratase / 3-hydroxybutyryl-CoA epimerase: H4W23_32555.
Step 24: 3-Oxohexanoyl-CoA <=> Butanoyl-CoA + Acetyl-CoA. Acetyl-CoA + Butanoyl-CoA <=> CoA + 3-Oxohexanoyl-CoA (R01177, EC 2.3.1.16, 2.3.1.9). Catalysed by acetyl-CoA C-acetyltransferase: H4W23_03710, H4W23_12110, H4W23_16325, H4W23_27590, H4W23_32550, H4W23_38450; acetyl-CoA acyltransferase: H4W23_06370, H4W23_11935, H4W23_30245.
Step 25: Butanoyl-CoA <=> Crotonoyl-CoA. Butanoyl-CoA + FAD <=> FADH2 + Crotonoyl-CoA (R01175, EC 1.3.8.1, 1.3.8.7). Catalysed by butyryl-CoA dehydrogenase: H4W23_02740; acyl-CoA dehydrogenase: H4W23_01500, H4W23_02095, H4W23_08385.
Step 26: Crotonoyl-CoA <=> (S)-3-Hydroxybutanoyl-CoA. (S)-3-Hydroxybutanoyl-CoA <=> Crotonoyl-CoA + H2O (R03026, EC 4.2.1.17). Catalysed by enoyl-CoA hydratase: H4W23_02185, H4W23_27915; 3-hydroxyacyl-CoA dehydrogenase / enoyl-CoA hydratase / 3-hydroxybutyryl-CoA epimerase: H4W23_32555.
Step 27: (S)-3-Hydroxybutanoyl-CoA <=> Acetoacetyl-CoA. (S)-3-Hydroxybutanoyl-CoA + NAD+ <=> Acetoacetyl-CoA + NADH + H+ (R01975, EC 1.1.1.35). Catalysed by 3-hydroxyacyl-CoA dehydrogenase / enoyl-CoA hydratase / 3-hydroxybutyryl-CoA epimerase: H4W23_32555.
Step 28: Acetoacetyl-CoA <=> Acetyl-CoA. 2 Acetyl-CoA <=> CoA + Acetoacetyl-CoA (R00238, EC 2.3.1.16, 2.3.1.9). Catalysed by acetyl-CoA C-acetyltransferase: H4W23_03710, H4W23_12110, H4W23_16325, H4W23_27590, H4W23_32550, H4W23_38450; acetyl-CoA acyltransferase: H4W23_06370, H4W23_11935, H4W23_30245.

## Citrate cycle (TCA cycle, Krebs cycle) (module M00009, complete in this genome)
Step 1: Acetyl-CoA + Oxaloacetate <=> Citrate. Citrate + CoA <=> Acetyl-CoA + H2O + Oxaloacetate (R00351, EC 2.3.3.1). Catalysed by citrate synthase: H4W23_14655, H4W23_23205.
Step 2: Citrate <=> Isocitrate. Citrate <=> cis-Aconitate + H2O (R01325, EC 4.2.1.3). Catalysed by aconitate hydratase: acnA (H4W23_30180). Then: Isocitrate <=> cis-Aconitate + H2O (R01900, EC 4.2.1.3). Catalysed by aconitate hydratase: acnA. Alternatively: Citrate <=> Isocitrate (R01324, EC 4.2.1.3). Catalysed by aconitate hydratase: acnA.
Step 3: Isocitrate <=> 2-Oxoglutarate. Isocitrate + NADP+ <=> Oxalosuccinate + NADPH + H+ (R01899, EC 1.1.1.42). Catalysed by isocitrate dehydrogenase: H4W23_04620. Then: Oxalosuccinate <=> 2-Oxoglutarate + CO2 (R00268, EC 1.1.1.42). Catalysed by isocitrate dehydrogenase: H4W23_04620. Alternatively: Isocitrate + NADP+ <=> 2-Oxoglutarate + CO2 + NADPH + H+ (R00267, EC 1.1.1.42). Catalysed by isocitrate dehydrogenase: H4W23_04620.
Step 4: 2-Oxoglutarate + Enzyme N6-(lipoyl)lysine => [Dihydrolipoyllysine-residue succinyltransferase] S-succinyldihydrolipoyllysine. 2-Oxoglutarate + Thiamin diphosphate <=> 3-Carboxy-1-hydroxypropyl-ThPP + CO2 (R00621, EC 1.2.4.2). Catalysed by multifunctional 2-oxoglutarate metabolism enzyme: H4W23_27100. Then: 3-Carboxy-1-hydroxypropyl-ThPP + Enzyme N6-(lipoyl)lysine <=> [Dihydrolipoyllysine-residue succinyltransferase] S-succinyldihydrolipoyllysine + Thiamin diphosphate (R03316, EC 1.2.4.2). Catalysed by multifunctional 2-oxoglutarate metabolism enzyme: H4W23_27100. Alternatively: 2-Oxoglutarate + Enzyme N6-(lipoyl)lysine <=> [Dihydrolipoyllysine-residue succinyltransferase] S-succinyldihydrolipoyllysine + CO2 (R01700, EC 1.2.4.2). Catalysed by multifunctional 2-oxoglutarate metabolism enzyme: H4W23_27100.
Step 5: [Dihydrolipoyllysine-residue succinyltransferase] S-succinyldihydrolipoyllysine => Succinyl-CoA + Enzyme N6-(dihydrolipoyl)lysine. Succinyl-CoA + Enzyme N6-(dihydrolipoyl)lysine <=> CoA + [Dihydrolipoyllysine-residue succinyltransferase] S-succinyldihydrolipoyllysine (R02570, EC 2.3.1.61). Catalysed by multifunctional 2-oxoglutarate metabolism enzyme: H4W23_27100.
Step 6: Enzyme N6-(dihydrolipoyl)lysine <=> Enzyme N6-(lipoyl)lysine. Enzyme N6-(dihydrolipoyl)lysine + NAD+ <=> Enzyme N6-(lipoyl)lysine + NADH + H+ (R07618, EC 1.8.1.4). Catalysed by dihydrolipoyl dehydrogenase: lpdA (H4W23_11030), lpdA (H4W23_20715).
  Alternative to steps 4-5: 2-Oxoglutarate <=> Succinyl-CoA. 2 Reduced ferredoxin + Succinyl-CoA + CO2 + 2 H+ <=> 2 Oxidized ferredoxin + 2-Oxoglutarate + CoA (R01197, EC 1.2.7.11, 1.2.7.3). Catalysed by 2-oxoglutarate/2-oxoacid ferredoxin oxidoreductase subunit alpha: H4W23_23810; 2-oxoglutarate/2-oxoacid ferredoxin oxidoreductase subunit beta: H4W23_23805.
Step 7: Succinyl-CoA <=> Succinate. ATP + Succinate + CoA <=> ADP + Orthophosphate + Succinyl-CoA (R00405, EC 6.2.1.5). Catalysed by succinyl-CoA synthetase alpha subunit: sucD (H4W23_24740); succinyl-CoA synthetase beta subunit: sucC (H4W23_24735).
Step 8: Succinate <=> Fumarate. Quinone + Succinate <=> Hydroquinone + Fumarate (R02164, EC 1.3.5.1). Catalysed by succinate dehydrogenase flavoprotein subunit: H4W23_24980, H4W23_26230, H4W23_35635; succinate dehydrogenase iron-sulfur subunit: H4W23_24975, H4W23_26225, H4W23_35640; succinate dehydrogenase cytochrome b subunit: sdhC (H4W23_24990), H4W23_35630; succinate dehydrogenase membrane anchor subunit: H4W23_24985.
Step 9: Fumarate <=> (S)-Malate. (S)-Malate <=> Fumarate + H2O (R01082, EC 4.2.1.2). Catalysed by fumarate hydratase, class I: H4W23_26095; fumarate hydratase, class II: H4W23_26070.
Step 10: (S)-Malate <=> Oxaloacetate. (S)-Malate + NAD+ <=> Oxaloacetate + NADH + H+ (R00342, EC 1.1.1.37). Catalysed by malate dehydrogenase: H4W23_24810.

## Pentose phosphate pathway (Pentose phosphate cycle) (module M00004, complete in this genome)
Step 1: beta-D-Glucose 6-phosphate <=> D-Glucono-1,5-lactone 6-phosphate. beta-D-Glucose 6-phosphate + NADP+ <=> D-Glucono-1,5-lactone 6-phosphate + NADPH + H+ (R02736, EC 1.1.1.363, 1.1.1.49). Catalysed by glucose-6-phosphate 1-dehydrogenase: H4W23_09755, zwf (H4W23_40020). Alternatively: beta-D-Glucose 6-phosphate + NAD+ <=> D-Glucono-1,5-lactone 6-phosphate + NADH + H+ (R10907, EC 1.1.1.363). Catalysed by glucose-6-phosphate 1-dehydrogenase: H4W23_09755, zwf.
Step 2: D-Glucono-1,5-lactone 6-phosphate <=> 6-Phospho-D-gluconate. D-Glucono-1,5-lactone 6-phosphate + H2O <=> 6-Phospho-D-gluconate (R02035, EC 3.1.1.31). Catalysed by 6-phosphogluconolactonase: pgl (H4W23_09765).
Step 3: 6-Phospho-D-gluconate <=> D-Ribulose 5-phosphate. 6-Phospho-D-gluconate + NADP+ <=> D-Ribulose 5-phosphate + CO2 + NADPH + H+ (R01528, EC 1.1.1.44). Catalysed by 6-phosphogluconate dehydrogenase: gnd (H4W23_20325). Alternatively: 6-Phospho-D-gluconate + NAD+ <=> D-Ribulose 5-phosphate + CO2 + NADH + H+ (R10221, EC 1.1.1.343). Catalysed by 6-phosphogluconate dehydrogenase: gnd.
Step 4: D-Ribulose 5-phosphate <=> D-Xylulose 5-phosphate (R01529, EC 5.1.3.1). Catalysed by ribulose-phosphate 3-epimerase: rpe (H4W23_07225).
Step 5: From the product of step 3: D-Ribulose 5-phosphate <=> D-Ribose 5-phosphate. D-Ribose 5-phosphate <=> D-Ribulose 5-phosphate (R01056, EC 5.3.1.6). Catalysed by ribose 5-phosphate isomerase B: H4W23_14205.
Step 6: D-Ribose 5-phosphate + D-Xylulose 5-phosphate <=> Sedoheptulose 7-phosphate + D-Glyceraldehyde 3-phosphate. Sedoheptulose 7-phosphate + D-Glyceraldehyde 3-phosphate <=> D-Ribose 5-phosphate + D-Xylulose 5-phosphate (R01641, EC 2.2.1.1). Catalysed by transketolase: H4W23_09745.
Step 7: Sedoheptulose 7-phosphate + D-Glyceraldehyde 3-phosphate <=> D-Erythrose 4-phosphate + D-Fructose 6-phosphate (R08575, EC 2.2.1.2). Catalysed by transaldolase: tal (H4W23_09750).
Step 8: D-Erythrose 4-phosphate + D-Xylulose 5-phosphate <=> D-Fructose 6-phosphate + D-Glyceraldehyde 3-phosphate. D-Fructose 6-phosphate + D-Glyceraldehyde 3-phosphate <=> D-Erythrose 4-phosphate + D-Xylulose 5-phosphate (R01067, EC 2.2.1.1). Catalysed by transketolase: H4W23_09745.
Step 9: D-Fructose 6-phosphate <=> alpha-D-Glucose 6-phosphate. alpha-D-Glucose 6-phosphate <=> D-Fructose 6-phosphate (R13199, EC 5.3.1.9). Catalysed by glucose-6-phosphate isomerase: pgi (H4W23_09780).
Step 10: alpha-D-Glucose 6-phosphate <=> beta-D-Glucose 6-phosphate (R02739, EC 5.3.1.9). Catalysed by glucose-6-phosphate isomerase: pgi.

## Type II polyketide backbone biosynthesis, acyl-CoA + malonyl-CoA => polyketide (module M00778, complete in this genome)
Step 1: Malonyl-CoA <=> 3,5,7,9,11,13,15-Heptaoxo-hexadecanoyl-[acp]. 8 Malonyl-CoA + Acyl-carrier protein <=> 3,5,7,9,11,13,15-Heptaoxo-hexadecanoyl-[acp] + 8 CO2 + 8 CoA (R09258, EC 2.3.1.-). Catalysed by minimal PKS ketosynthase (KS/KS alpha): H4W23_11750; minimal PKS chain-length factor (CLF/KS beta): H4W23_11745; minimal PKS acyl carrier protein: H4W23_11630, H4W23_11715.
Step 2: 3,5,7,9,11,13,15-Heptaoxo-hexadecanoyl-[acp] <=> 7,9,12-Octaketide intermediate 1 (R09259). Catalysed by minimal PKS ketosynthase (KS/KS alpha): H4W23_11750; minimal PKS chain-length factor (CLF/KS beta): H4W23_11745; minimal PKS acyl carrier protein: H4W23_11630, H4W23_11715.
Step 3: 7,9,12-Octaketide intermediate 1 <=> 7,9,12-Octaketide intermediate 2. 7,9,12-Octaketide intermediate 1 + NADPH + H+ <=> 7,9,12-Octaketide intermediate 2 + NADP+ (R09262, EC 1.1.1.-). Catalysed by ketoreductase: fabG (H4W23_11735).
Step 4: 7,9,12-Octaketide intermediate 2 <=> 7,9,12-Octaketide intermediate 3. 7,9,12-Octaketide intermediate 2 <=> 7,9,12-Octaketide intermediate 3 + 2 H2O (R09265, EC 4.2.1.-). Catalysed by aromatase: H4W23_11730.
Step 5: 7,9,12-Octaketide intermediate 3 <=> Octaketide bicyclic intermediate. 7,9,12-Octaketide intermediate 3 <=> Octaketide bicyclic intermediate + H2O (R09305, EC 4.-.-.-). Catalysed by cyclase: H4W23_08370.
Step 6: From the substrate of step 1: Malonamoyl-[acyl-carrier protein] + Malonyl-CoA <=> 18-Carbamoyl-3,5,7,9,11,13,15,17-octaoxooctadecanoyl-[acp]. Malonamoyl-[acyl-carrier protein] + 8 Malonyl-CoA <=> 18-Carbamoyl-3,5,7,9,11,13,15,17-octaoxooctadecanoyl-[acp] + 8 CO2 + 8 CoA (R11516, EC 2.3.1.260). Catalysed by minimal PKS ketosynthase (KS/KS alpha): H4W23_11750; minimal PKS chain-length factor (CLF/KS beta): H4W23_11745; minimal PKS acyl carrier protein: H4W23_11630, H4W23_11715.
Step 7: 18-Carbamoyl-3,5,7,9,11,13,15,17-octaoxooctadecanoyl-[acp] <=> C-9 Reduced nonaketamide. 18-Carbamoyl-3,5,7,9,11,13,15,17-octaoxooctadecanoyl-[acp] + NADPH + H+ <=> C-9 Reduced nonaketamide + NADP+ (R06642, EC 1.1.1.-). Catalysed by ketoreductase: fabG.
Step 8: C-9 Reduced nonaketamide <=> Nonaketamide monocyclic intermediate. Reaction R09187. No gene is listed for this step.
Step 9: Nonaketamide monocyclic intermediate <=> Nonaketamide tricyclic intermediate (R09188). Catalysed by cyclase: H4W23_11705.
Step 10: From the substrate of step 6: Malonyl-CoA <=> 3,5,7,9,11,13,15,17,19-Nonaoxo-eicosanoyl-[acp]. 10 Malonyl-CoA + Acyl-carrier protein <=> 3,5,7,9,11,13,15,17,19-Nonaoxo-eicosanoyl-[acp] + 10 CO2 + 10 CoA (R06643, EC 2.3.1.235, 2.3.1.-). Catalysed by minimal PKS ketosynthase (KS/KS alpha): H4W23_11750; minimal PKS chain-length factor (CLF/KS beta): H4W23_11745; minimal PKS acyl carrier protein: H4W23_11630, H4W23_11715.
Step 11: 3,5,7,9,11,13,15,17,19-Nonaoxo-eicosanoyl-[acp] <=> 7,9,12-Decaketide intermediate 1. Reaction R09260. No gene is listed for this step.
Step 12: 7,9,12-Decaketide intermediate 1 <=> 7,9,12-Decaketide intermediate 2. 7,9,12-Decaketide intermediate 1 + NADPH + H+ <=> 7,9,12-Decaketide intermediate 2 + NADP+ (R09263, EC 1.1.1.-). Catalysed by ketoreductase: fabG.
Step 13: 7,9,12-Decaketide intermediate 2 <=> 7,9,12-Decaketide intermediate 3. Reaction R09266. No gene is listed for this step.
Step 14: 7,9,12-Decaketide intermediate 3 <=> Deoxynogalonate (R09325). Catalysed by cyclase: H4W23_11705.
Step 15: From the product of step 10: 3,5,7,9,11,13,15,17,19-Nonaoxo-eicosanoyl-[acp] <=> 7,12-Decaketide intermediate 1. Reaction R09268. No gene is listed for this step.
Step 16: 7,12-Decaketide intermediate 1 <=> Decaketide tricyclic intermediate (R09350). Catalysed by cyclase: H4W23_11705.
Step 17: From the product of step 10: 3,5,7,9,11,13,15,17,19-Nonaoxo-eicosanoyl-[acp] <=> 9,14-Decaketide intermediate 1. Reaction R09269. No gene is listed for this step.

## Valine/isoleucine biosynthesis, pyruvate => valine / 2-oxobutanoate => isoleucine (module M00019, complete in this genome)
Step 1: Pyruvate <=> (S)-2-Acetolactate. (S)-2-Acetolactate + CO2 <=> 2 Pyruvate (R00226, EC 2.2.1.6). Catalysed by acetolactate synthase I/II/III large subunit: H4W23_14750, H4W23_28170; acetolactate synthase I/III small subunit: ilvN (H4W23_28175).
Step 2: (S)-2-Acetolactate <=> 3-Hydroxy-3-methyl-2-oxobutanoic acid (R05071, EC 1.1.1.86). Catalysed by ketol-acid reductoisomerase: ilvC (H4W23_28180).
Step 3: 3-Hydroxy-3-methyl-2-oxobutanoic acid => (R)-2,3-Dihydroxy-3-methylbutanoate. (R)-2,3-Dihydroxy-3-methylbutanoate + NADP+ <=> 3-Hydroxy-3-methyl-2-oxobutanoic acid + NADPH + H+ (R04440, EC 1.1.1.86). Catalysed by ketol-acid reductoisomerase: ilvC.
  Alternative to steps 2-3: (S)-2-Acetolactate => (R)-2,3-Dihydroxy-3-methylbutanoate. (R)-2,3-Dihydroxy-3-methylbutanoate + NADP+ <=> (S)-2-Acetolactate + NADPH + H+ (R04439, EC 1.1.1.86). Catalysed by ketol-acid reductoisomerase: ilvC.
Step 4: (R)-2,3-Dihydroxy-3-methylbutanoate <=> 3-Methyl-2-oxobutanoic acid. (R)-2,3-Dihydroxy-3-methylbutanoate <=> 3-Methyl-2-oxobutanoic acid + H2O (R04441, EC 4.2.1.9). Catalysed by dihydroxy-acid dehydratase: ilvD (H4W23_18045).
Step 5: 3-Methyl-2-oxobutanoic acid <=> L-Valine. L-Valine + 2-Oxoglutarate <=> 3-Methyl-2-oxobutanoic acid + L-Glutamate (R01214, EC 2.6.1.42). Catalysed by branched-chain amino acid aminotransferase: H4W23_05225, H4W23_07610, H4W23_28260, H4W23_36140.
Step 6: New starting compound: 2-Oxobutanoate <=> (S)-2-Aceto-2-hydroxybutanoate. Pyruvate + 2-Oxobutanoate <=> (S)-2-Aceto-2-hydroxybutanoate + CO2 (R08648, EC 2.2.1.6). Catalysed by acetolactate synthase I/II/III large subunit: H4W23_14750, H4W23_28170; acetolactate synthase I/III small subunit: ilvN.
Step 7: (S)-2-Aceto-2-hydroxybutanoate <=> (R)-3-Hydroxy-3-methyl-2-oxopentanoate (R05069, EC 1.1.1.86). Catalysed by ketol-acid reductoisomerase: ilvC.
Step 8: (R)-3-Hydroxy-3-methyl-2-oxopentanoate => (R)-2,3-Dihydroxy-3-methylpentanoate. (R)-2,3-Dihydroxy-3-methylpentanoate + NADP+ <=> (R)-3-Hydroxy-3-methyl-2-oxopentanoate + NADPH + H+ (R05068, EC 1.1.1.86). Catalysed by ketol-acid reductoisomerase: ilvC.
Step 9: (R)-2,3-Dihydroxy-3-methylpentanoate <=> (S)-3-Methyl-2-oxopentanoic acid. (R)-2,3-Dihydroxy-3-methylpentanoate <=> (S)-3-Methyl-2-oxopentanoic acid + H2O (R05070, EC 4.2.1.9). Catalysed by dihydroxy-acid dehydratase: ilvD.
Step 10: (S)-3-Methyl-2-oxopentanoic acid <=> L-Isoleucine. L-Isoleucine + 2-Oxoglutarate <=> (S)-3-Methyl-2-oxopentanoic acid + L-Glutamate (R02199, EC 2.6.1.42). Catalysed by branched-chain amino acid aminotransferase: H4W23_05225, H4W23_07610, H4W23_28260, H4W23_36140.

## De novo purine biosynthesis, PRPP + glutamine => IMP (module M00048, complete in this genome)
Step 1: 5-Phospho-alpha-D-ribose 1-diphosphate + L-Glutamine <=> 5-Phosphoribosylamine. 5-Phosphoribosylamine + Diphosphate + L-Glutamate <=> L-Glutamine + 5-Phospho-alpha-D-ribose 1-diphosphate + H2O (R01072, EC 2.4.2.14). Catalysed by amidophosphoribosyltransferase: H4W23_21285.
Step 2: 5-Phosphoribosylamine <=> 5'-Phosphoribosylglycinamide. ATP + 5-Phosphoribosylamine + Glycine <=> ADP + Orthophosphate + 5'-Phosphoribosylglycinamide (R04144, EC 6.3.4.13). Catalysed by phosphoribosylamine---glycine ligase: purD (H4W23_21185).
Step 3: 5'-Phosphoribosylglycinamide <=> 5'-Phosphoribosyl-N-formylglycinamide. 10-Formyltetrahydrofolate + 5'-Phosphoribosylglycinamide <=> Tetrahydrofolate + 5'-Phosphoribosyl-N-formylglycinamide (R04325, EC 2.1.2.2). Catalysed by phosphoribosylglycinamide formyltransferase 1: H4W23_02075, H4W23_24760.
Step 4: 5'-Phosphoribosyl-N-formylglycinamide <=> 2-(Formamido)-N1-(5'-phosphoribosyl)acetamidine. ATP + 5'-Phosphoribosyl-N-formylglycinamide + L-Glutamine + H2O <=> ADP + Orthophosphate + 2-(Formamido)-N1-(5'-phosphoribosyl)acetamidine + L-Glutamate (R04463, EC 6.3.5.3). Catalysed by phosphoribosylformylglycinamidine synthase subunit PurS: purS (H4W23_21245); phosphoribosylformylglycinamidine synthase subunit PurQ / glutaminase: purQ (H4W23_21250); phosphoribosylformylglycinamidine synthase subunit PurL: purL (H4W23_21255).
Step 5: 2-(Formamido)-N1-(5'-phosphoribosyl)acetamidine <=> Aminoimidazole ribotide. ATP + 2-(Formamido)-N1-(5'-phosphoribosyl)acetamidine <=> ADP + Orthophosphate + Aminoimidazole ribotide (R04208, EC 6.3.3.1). Catalysed by phosphoribosylformylglycinamidine cyclo-ligase: H4W23_21290.
Step 6: Aminoimidazole ribotide <=> 5-Carboxyamino-1-(5-phospho-D-ribosyl)imidazole. ATP + Aminoimidazole ribotide + HCO3- <=> ADP + Orthophosphate + 5-Carboxyamino-1-(5-phospho-D-ribosyl)imidazole (R07404, EC 6.3.4.18). Catalysed by 5-(carboxyamino)imidazole ribonucleotide synthase: H4W23_16150.
Step 7: 5-Carboxyamino-1-(5-phospho-D-ribosyl)imidazole <=> 1-(5-Phospho-D-ribosyl)-5-amino-4-imidazolecarboxylate (R07405, EC 5.4.99.18). Catalysed by 5-(carboxyamino)imidazole ribonucleotide mutase: purE (H4W23_16145).
Step 8: 1-(5-Phospho-D-ribosyl)-5-amino-4-imidazolecarboxylate <=> 1-(5'-Phosphoribosyl)-5-amino-4-(N-succinocarboxamide)-imidazole. ATP + 1-(5-Phospho-D-ribosyl)-5-amino-4-imidazolecarboxylate + L-Aspartate <=> ADP + Orthophosphate + 1-(5'-Phosphoribosyl)-5-amino-4-(N-succinocarboxamide)-imidazole (R04591, EC 6.3.2.6). Catalysed by phosphoribosylaminoimidazole-succinocarboxamide synthase: H4W23_21200.
Step 9: 1-(5'-Phosphoribosyl)-5-amino-4-(N-succinocarboxamide)-imidazole <=> 1-(5'-Phosphoribosyl)-5-amino-4-imidazolecarboxamide. 1-(5'-Phosphoribosyl)-5-amino-4-(N-succinocarboxamide)-imidazole <=> Fumarate + 1-(5'-Phosphoribosyl)-5-amino-4-imidazolecarboxamide (R04559, EC 4.3.2.2). Catalysed by adenylosuccinate lyase: H4W23_06155.
Step 10: 1-(5'-Phosphoribosyl)-5-amino-4-imidazolecarboxamide <=> 1-(5'-Phosphoribosyl)-5-formamido-4-imidazolecarboxamide. 10-Formyltetrahydrofolate + 1-(5'-Phosphoribosyl)-5-amino-4-imidazolecarboxamide <=> Tetrahydrofolate + 1-(5'-Phosphoribosyl)-5-formamido-4-imidazolecarboxamide (R04560, EC 2.1.2.3). Catalysed by phosphoribosylaminoimidazolecarboxamide formyltransferase / IMP cyclohydrolase: H4W23_04705, purH (H4W23_24765).
Step 11: 1-(5'-Phosphoribosyl)-5-formamido-4-imidazolecarboxamide <=> IMP. IMP + H2O <=> 1-(5'-Phosphoribosyl)-5-formamido-4-imidazolecarboxamide (R01127, EC 3.5.4.10). Catalysed by phosphoribosylaminoimidazolecarboxamide formyltransferase / IMP cyclohydrolase: H4W23_04705, purH.

## Glycolysis (Embden-Meyerhof pathway), glucose => pyruvate (module M00001, complete in this genome)
Step 1: alpha-D-Glucose <=> alpha-D-Glucose 6-phosphate. ATP + alpha-D-Glucose <=> ADP + alpha-D-Glucose 6-phosphate (R01786, EC 2.7.1.2). Catalysed by glucokinase: H4W23_02415, H4W23_05505, H4W23_10760, H4W23_22345, H4W23_31630, H4W23_32915, H4W23_33195. Alternatively: Polyphosphate + alpha-D-Glucose <=> Polyphosphate + alpha-D-Glucose 6-phosphate (R02189, EC 2.7.1.63). Catalysed by polyphosphate glucokinase: H4W23_26145.
Step 2: alpha-D-Glucose 6-phosphate <=> D-Fructose 6-phosphate. Reaction R13199 (pgi), as in step 9 of module M00004.
Step 3: D-Fructose 6-phosphate <=> D-Fructose 1,6-bisphosphate. ATP + D-Fructose 6-phosphate <=> ADP + D-Fructose 1,6-bisphosphate (R00756, EC 2.7.1.11). Catalysed by ATP-dependent phosphofructokinase / diphosphate-dependent phosphofructokinase: H4W23_06000, H4W23_27725.
Step 4: D-Fructose 1,6-bisphosphate <=> Glycerone phosphate + D-Glyceraldehyde 3-phosphate (R01068, EC 4.1.2.13). Catalysed by fructose-bisphosphate aldolase, class II: fbaA (H4W23_19165), H4W23_32900, H4W23_33190, H4W23_38115.
Step 5: Glycerone phosphate <=> D-Glyceraldehyde 3-phosphate. D-Glyceraldehyde 3-phosphate <=> Glycerone phosphate (R01015, EC 5.3.1.1). Catalysed by triosephosphate isomerase (TIM): H4W23_09800.
Step 6: D-Glyceraldehyde 3-phosphate <=> 3-Phospho-D-glyceroyl phosphate. D-Glyceraldehyde 3-phosphate + Orthophosphate + NAD+ <=> 3-Phospho-D-glyceroyl phosphate + NADH + H+ (R01061, EC 1.2.1.12). Catalysed by glyceraldehyde 3-phosphate dehydrogenase (phosphorylating): H4W23_04700, gap (H4W23_09810), gap (H4W23_38135).
Step 7: 3-Phospho-D-glyceroyl phosphate <=> 3-Phospho-D-glycerate. ATP + 3-Phospho-D-glycerate <=> ADP + 3-Phospho-D-glyceroyl phosphate (R01512, EC 2.7.2.3). Catalysed by phosphoglycerate kinase: H4W23_09805.
Step 8: 3-Phospho-D-glycerate <=> 2-Phospho-D-glycerate. 2-Phospho-D-glycerate <=> 3-Phospho-D-glycerate (R01518, EC 5.4.2.11). Catalysed by 2,3-bisphosphoglycerate-dependent phosphoglycerate mutase: H4W23_21935.
Step 9: 2-Phospho-D-glycerate <=> Phosphoenolpyruvate. 2-Phospho-D-glycerate <=> Phosphoenolpyruvate + H2O (R00658, EC 4.2.1.11). Catalysed by enolase 1/2/3: eno (H4W23_16395), eno (H4W23_39170).
Step 10: Phosphoenolpyruvate <=> Pyruvate. ATP + Pyruvate <=> ADP + Phosphoenolpyruvate (R00200, EC 2.7.1.40). Catalysed by pyruvate kinase: pyk (H4W23_10115), pyk (H4W23_27710).

## Heme biosynthesis, plants and bacteria, glutamate => heme (module M00121, complete in this genome)
Step 1: L-Glutamate <=> L-Glutamyl-tRNA(Glu). tRNA(Glu) + L-Glutamate + ATP <=> L-Glutamyl-tRNA(Glu) + Diphosphate + AMP (R05578, EC 6.1.1.17). Catalysed by glutamyl-tRNA synthetase: H4W23_28405.
Step 2: L-Glutamyl-tRNA(Glu) <=> (S)-4-Amino-5-oxopentanoate. L-Glutamyl-tRNA(Glu) + NADPH + H+ <=> (S)-4-Amino-5-oxopentanoate + tRNA(Glu) + NADP+ (R04109, EC 1.2.1.70). Catalysed by glutamyl-tRNA reductase: H4W23_17915.
Step 3: (S)-4-Amino-5-oxopentanoate <=> 5-Aminolevulinate. 5-Aminolevulinate <=> (S)-4-Amino-5-oxopentanoate (R02272, EC 5.4.3.8). Catalysed by glutamate-1-semialdehyde 2,1-aminomutase: hemL (H4W23_17775), H4W23_37575.
Step 4: 5-Aminolevulinate <=> Porphobilinogen. 2 5-Aminolevulinate <=> Porphobilinogen + 2 H2O (R00036, EC 4.2.1.24). Catalysed by porphobilinogen synthase: hemB (H4W23_17900).
Step 5: Porphobilinogen <=> Hydroxymethylbilane. 4 Porphobilinogen + H2O <=> Hydroxymethylbilane + 4 Ammonia (R00084, EC 2.5.1.61). Catalysed by hydroxymethylbilane synthase: hemC (H4W23_17910).
Step 6: Hydroxymethylbilane <=> Uroporphyrinogen III. Hydroxymethylbilane <=> Uroporphyrinogen III + H2O (R03165, EC 4.2.1.75). Catalysed by uroporphyrinogen-III synthase: H4W23_15735; uroporphyrinogen III methyltransferase / synthase: H4W23_17905.
